One subsystem of C_symbiosum (DriesClose/Validation-PaRMMoSaHN), a genome-scale metabolic model of an organism or community that the file does not name: 39 reactions and 7 genes.

- CoA + 3-Oxoadipyl-CoA → Acetyl-CoA + Succinyl-CoA in the cytosol. Succinyl-CoA:acetyl-CoA C-acyltransferase (EC 2.3.1.9, 2.3.1.16), encoded by NOEMGP_10645 or NOEMGP_14215 or NOEMGP_15040. KEGG R00829; MetaNetX MNXR94967.
- Acetyl-CoA + Propionyl-CoA ⇌ CoA + 2-Methylacetoacetyl-CoA in the cytosol. acetyl-CoA:propanoyl-CoA 2-C-acetyltransferase (EC 2.3.1.9, 2.3.1.16), encoded by NOEMGP_10645 or NOEMGP_14215 or NOEMGP_15040. KEGG R00927; MetaNetX MNXR95195.
- Acetyl-CoA + Butyryl-CoA ⇌ CoA + 3-Oxohexanoyl-CoA in the cytosol. butanoyl-CoA:acetyl-CoA C-butanoyltransferase (EC 2.3.1.9, 2.3.1.16), encoded by NOEMGP_10645 or NOEMGP_14215 or NOEMGP_15040. KEGG R01177; MetaNetX MNXR95196.
- NAD + (S)-Hydroxyhexanoyl-CoA ⇌ H+ + NADH + 3-Oxohexanoyl-CoA in the cytosol. (S)-Hydroxyhexanoyl-CoA:NAD+ oxidoreductase (EC 1.1.1.35), encoded by NOEMGP_10635 or NOEMGP_14205 or NOEMGP_15045. KEGG R04748; MetaNetX MNXR100543.
- Acetyl-CoA + Octanoyl-CoA ⇌ CoA + 3-Oxodecanoyl-CoA in the cytosol. Octanoyl-CoA:acetyl-CoA C-acyltransferase (EC 2.3.1.9, 2.3.1.16), encoded by NOEMGP_10645 or NOEMGP_14215 or NOEMGP_15040. KEGG R03778; MetaNetX MNXR95198.
- NAD + (S)-Hydroxydecanoyl-CoA ⇌ H+ + NADH + 3-Oxodecanoyl-CoA in the cytosol. (S)-Hydroxydecanoyl-CoA:NAD+ oxidoreductase (EC 1.1.1.35), encoded by NOEMGP_10635 or NOEMGP_14205 or NOEMGP_15045. KEGG R04743; MetaNetX MNXR100545.
- Acetyl-CoA + Myristoyl-CoA ⇌ CoA + 3-Oxopalmitoyl-CoA in the cytosol. myristoyl-CoA:acetylCoA C-myristoyltransferase (EC 2.3.1.9, 2.3.1.16), encoded by NOEMGP_10645 or NOEMGP_14215 or NOEMGP_15040. KEGG R03991; MetaNetX MNXR95203.
- NAD + (S)-3-Hydroxyhexadecanoyl-CoA ⇌ H+ + NADH + 3-Oxopalmitoyl-CoA in the cytosol. (S)-3-Hydroxyhexadecanoyl-CoA:NAD+ oxidoreductase (EC 1.1.1.35), encoded by NOEMGP_10635 or NOEMGP_14205 or NOEMGP_15045. KEGG R04737; MetaNetX MNXR100548.
- Acetyl-CoA + Decanoyl-CoA ⇌ CoA + 3-Oxododecanoyl-CoA in the cytosol. Decanoyl-CoA:acetyl-CoA C-acyltransferase (EC 2.3.1.9, 2.3.1.16), encoded by NOEMGP_10645 or NOEMGP_14215 or NOEMGP_15040. KEGG R04742; MetaNetX MNXR95200.
- NAD + (S)-3-Hydroxydodecanoyl-CoA ⇌ H+ + NADH + 3-Oxododecanoyl-CoA in the cytosol. (S)-3-Hydroxydodecanoyl-CoA:NAD+ oxidoreductase (EC 1.1.1.35), encoded by NOEMGP_10635 or NOEMGP_14205 or NOEMGP_15045. KEGG R04741; MetaNetX MNXR100546.
- Acetyl-CoA + Hexanoyl-CoA ⇌ CoA + 3-Oxooctanoyl-CoA in the cytosol. Hexanoyl-CoA:acetyl-CoA C-acyltransferase (EC 2.3.1.9, 2.3.1.16), encoded by NOEMGP_10645 or NOEMGP_14215 or NOEMGP_15040. KEGG R04747; MetaNetX MNXR109092.
- NAD + (S)-Hydroxyoctanoyl-CoA ⇌ H+ + NADH + 3-Oxooctanoyl-CoA in the cytosol. (S)-Hydroxyoctanoyl-CoA:NAD+ oxidoreductase (EC 1.1.1.35), encoded by NOEMGP_10635 or NOEMGP_14205 or NOEMGP_15045. KEGG R04745; MetaNetX MNXR100544.
- CoA + Benzoyl acetyl-CoA ⇌ H+ + Acetyl-CoA + Benzoyl-CoA in the cytosol. rxn03796 (EC 2.3.1.9, 2.3.1.16), encoded by NOEMGP_10645 or NOEMGP_14215 or NOEMGP_15040. KEGG R05506; MetaNetX MNXR109642.
- Acetyl-CoA + Acyl-CoA ⇌ CoA + 3-Oxoacyl-CoA in the cytosol. Acyl-CoA:acetyl-CoA C-acyltransferase (EC 2.3.1.9, 2.3.1.16), encoded by NOEMGP_10645 or NOEMGP_14215 or NOEMGP_15040. KEGG R00391; MetaNetX MNXR100928.
- NAD + (S)-3-Hydroxyacyl-CoA ⇌ H+ + NADH + 3-Oxoacyl-CoA in the cytosol. (3S)-3-Hydroxyacyl-CoA:NAD+ oxidoreductase (EC 1.1.1.35), encoded by NOEMGP_10635 or NOEMGP_14205 or NOEMGP_15045. KEGG R01778; MetaNetX MNXR100551.
- Acetyl-CoA + Lauroyl-CoA ⇌ CoA + 3-Oxotetradecanoyl-CoA in the cytosol. Lauroyl-CoA:acetyl-CoA C-acyltransferase (EC 2.3.1.9, 2.3.1.16), encoded by NOEMGP_10645 or NOEMGP_14215 or NOEMGP_15040. KEGG R03858; MetaNetX MNXR95201.
- H+ + NADH + 3-Oxotetradecanoyl-CoA → NAD + (S)-3-Hydroxytetradecanoyl-CoA in the cytosol. (S)-3-Hydroxytetradecanoyl-CoA:NAD+ oxidoreductase (EC 1.1.1.35), encoded by NOEMGP_10635 or NOEMGP_14205 or NOEMGP_15045. KEGG R04739; MetaNetX MNXR100547.
- Acetyl-CoA + OPC6-CoA ⇌ CoA + 3-Oxo-OPC8-CoA in the cytosol. rxn07681 (EC 2.3.1.9, 2.3.1.16), encoded by NOEMGP_10645 or NOEMGP_14215 or NOEMGP_15040. KEGG R07891; MetaNetX MNXR111474.
- NAD + 3-Hydroxy-OPC8-CoA ⇌ H+ + NADH + 3-Oxo-OPC8-CoA in the cytosol. rxn07680 (EC 1.1.1.35), encoded by NOEMGP_10635 or NOEMGP_14205 or NOEMGP_15045. KEGG R07890; MetaNetX MNXR111473.
- Acetyl-CoA + OPC4-CoA ⇌ CoA + 3-Oxo-OPC6-CoA in the cytosol. rxn07685 (EC 2.3.1.9, 2.3.1.16), encoded by NOEMGP_10645 or NOEMGP_14215 or NOEMGP_15040. KEGG R07895; MetaNetX MNXR111478.
- NAD + 3-Hydroxy-OPC6-CoA ⇌ H+ + NADH + 3-Oxo-OPC6-CoA in the cytosol. rxn07684 (EC 1.1.1.35), encoded by NOEMGP_10635 or NOEMGP_14205 or NOEMGP_15045. KEGG R07894; MetaNetX MNXR111477.
- Acetyl-CoA + (+)-7-Isojasmonic acid CoA ⇌ CoA + 3-Oxo-OPC4-CoA in the cytosol. rxn07689 (EC 2.3.1.9, 2.3.1.16), encoded by NOEMGP_10645 or NOEMGP_14215 or NOEMGP_15040. KEGG R07899; MetaNetX MNXR111482.
- NAD + 3-Hydroxy-OPC4-CoA ⇌ H+ + NADH + 3-Oxo-OPC4-CoA in the cytosol. rxn07688 (EC 1.1.1.35), encoded by NOEMGP_10635 or NOEMGP_14205 or NOEMGP_15045. KEGG R07898; MetaNetX MNXR111481.
- Acetyl-CoA + (4Z,7Z,10Z,13Z,16Z,19Z)-Docosahexaenoyl-CoA ⇌ CoA + (6Z,9Z,12Z,15Z,18Z,21Z)-3-Oxotetracosahexa-6,9,12,15,18,21-enoyl-CoA in the cytosol. rxn07727 (EC 2.3.1.9, 2.3.1.16), encoded by NOEMGP_10645 or NOEMGP_14215 or NOEMGP_15040. KEGG R07937; MetaNetX MNXR111520.
- Acetyl-CoA + (4Z,7Z,10Z,13Z,16Z)-Docosapentaenoyl-CoA ⇌ CoA + (6Z,9Z,12Z,15Z,18Z)-3-Oxotetracosapenta-6,9,12,15,18-enoyl-CoA in the cytosol. rxn07743 (EC 2.3.1.9, 2.3.1.16), encoded by NOEMGP_10645 or NOEMGP_14215 or NOEMGP_15040. KEGG R07953; MetaNetX MNXR111536.
- CoA + 7-Methyl-3-oxo-6-octenoyl-CoA ⇌ Acetyl-CoA + 5-Methylhex-4-enoyl-CoA in the cytosol. 7-methyl-3-oxo-6-octenoyl-CoA:acetyl-CoA C-acyltransferase (EC 2.3.1.9, 2.3.1.16), encoded by NOEMGP_10645 or NOEMGP_14215 or NOEMGP_15040. KEGG R08091; MetaNetX MNXR111670.
- CoA + 5-Methyl-3-oxo-4-hexenoyl-CoA ⇌ H+ + Acetyl-CoA + Dimethylacryloyl-CoA in the cytosol. 3-methylcrotonyl-CoA:acetyl-CoA C-acyltransferase (EC 2.3.1.9, 2.3.1.16), encoded by NOEMGP_10645 or NOEMGP_14215 or NOEMGP_15040. KEGG R08095; MetaNetX MNXR111674.
- NAD + (S)-3-Hydroxybutyryl-CoA ⇌ H+ + NADH + Acetoacetyl-CoA in the cytosol. (S)-3-Hydroxybutanoyl-CoA:NAD+ oxidoreductase (EC 1.1.1.35), encoded by NOEMGP_10635 or NOEMGP_14205 or NOEMGP_15045. KEGG R01975; MetaNetX MNXR100541.
- NAD + 3alpha,7alpha,24-Trihydroxy-5beta-cholestanoyl-CoA ⇌ H+ + NADH + 3alpha,7alpha-Dihydroxy-5beta-24-oxocholestanoyl-CoA in the cytosol. 3alpha,7alpha,24-trihydroxy-5beta-cholestanoyl-CoA:NAD+ oxidoreductase (EC 1.1.1.35), encoded by NOEMGP_10635 or NOEMGP_14205 or NOEMGP_15045. KEGG R04810; MetaNetX MNXR109134.
- CoA + 3alpha,7alpha-Dihydroxy-5beta-24-oxocholestanoyl-CoA → Propionyl-CoA + Chenodeoxyglycocholoyl-CoA in the cytosol. acetyl-CoA C-acyltransferase, putative / 3-ketoacyl-CoA thiolase, putative (EC 2.3.1.9, 2.3.1.16), encoded by NOEMGP_10645 or NOEMGP_14215 or NOEMGP_15040.
- NAD + CoA + Propanal ⇌ H+ + NADH + Propionyl-CoA in the cytosol. propanal:NAD+ oxidoreductase (CoA-acylating) (EC 1.2.1.87), encoded by NOEMGP_12045. KEGG R09097; MetaNetX MNXR101664.
- NAD + 3alpha,7alpha,12alpha,24-Tetrahydroxy-5beta-cholestanoyl-CoA ⇌ H+ + NADH + 3alpha,7alpha,12alpha-Trihydroxy-5beta-24-oxocholestanoyl-CoA in the cytosol. 3alpha,7alpha,12alpha,24-tetrahydroxy-5beta-cholestanoyl-CoA:NAD+ oxidoreductase (EC 1.1.1.35), encoded by NOEMGP_10635 or NOEMGP_14205 or NOEMGP_15045. KEGG R04812; MetaNetX MNXR109136.
- NAD + (24R,25R)-3alpha,7alpha,12alpha,24-Tetrahydroxy-5beta-cholestan-26- oyl-CoA ⇌ H+ + NADH + 3alpha,7alpha,12alpha-Trihydroxy-5beta-24-oxocholestanoyl-CoA in the cytosol. 3alpha,7alpha,12alpha,24-tetrahydroxy-5beta-cholestanoyl-CoA:NAD+ oxidoreductase (EC 1.1.1.35), encoded by NOEMGP_10635 or NOEMGP_14205 or NOEMGP_15045.
- NAD + (Hydroxymethylphenyl)succinyl-CoA ⇌ H+ + NADH + Benzoylsuccinyl-CoA in the cytosol. (3S)-3-Hydroxyacyl-CoA:NAD+ oxidoreductase (EC 1.1.1.35), encoded by NOEMGP_10635 or NOEMGP_14205 or NOEMGP_15045. KEGG R05575; MetaNetX MNXR109693.
- H+ + NADH + 3-Oxoadipyl-CoA → NAD + (3S)-3-Hydroxyadipyl-CoA in the cytosol. (S)-3-hydroxyacyl-CoA:NAD+ oxidoreductase (EC 1.1.1.35), encoded by NOEMGP_10635 or NOEMGP_14205 or NOEMGP_15045. KEGG R06941; MetaNetX MNXR100555.
- NAD + 3-Hydroxy-5-methylhex-4-enoyl-CoA ⇌ H+ + NADH + 5-Methyl-3-oxo-4-hexenoyl-CoA in the cytosol. 3-hydroxy-5-methylhex-4-enoyl-CoA:NAD+ oxidoreductase (EC 1.1.1.35), encoded by NOEMGP_10635 or NOEMGP_14205 or NOEMGP_15045. KEGG R08094; MetaNetX MNXR111673.
- NAD + (S)-3-Hydroxyoctadecanoyl-CoA → H+ + NADH + 3-Oxostearoyl-CoA in the cytosol. 3-hydroxyacyl-CoA dehydrogenase (3-oxooctadecanoyl-CoA) (EC 1.1.1.35), encoded by NOEMGP_10635 or NOEMGP_14205 or NOEMGP_15045.
- CoA + 3-Oxostearoyl-CoA → H+ + Acetyl-CoA + Palmitoyl-CoA in the cytosol. 3-ketoacyl-CoA thiolase (EC 2.3.1.9, 2.3.1.16), encoded by NOEMGP_10645 or NOEMGP_14215 or NOEMGP_15040.
- NAD + (2R)-3-hydroxy-2-methylpropanoate ⇌ H+ + NADH + (2S)-2-methyl-3-oxopropanoate in the cytosol. 3-Hydroxy-2-methylpropanoate:NAD+ oxidoreductase (EC 1.1.1.35), encoded by NOEMGP_10635 or NOEMGP_14205 or NOEMGP_15045.

Genes: NOEMGP_10645, NOEMGP_14215, NOEMGP_15040, NOEMGP_10635, NOEMGP_14205, NOEMGP_15045, NOEMGP_12045

Subsystem: androstenedione degradation